# Cardiolipin Biosynthesis CL(20:3(11Z,14Z,17Z)/18:0/18:2(9Z,12Z)/18:2(9Z,12Z)) (SMP0238419)

Organism: Homo sapiens
Category: Metabolite Pathway / Metabolic

## Description
Cardiolipin (CL) is an important component of the inner mitochondrial membrane where it constitutes about 20% of the total lipid composition. It is essential for the optimal function of numerous enzymes that are involved in mitochondrial energy metabolism (Wikipedia). Cardiolipin biosynthesis occurs mainly in the mitochondria, but there also exists an alternative synthesis route for CDP-diacylglycerol that takes place in the endoplasmic reticulum. This second route may supplement this pathway. All membrane-localized enzymes are coloured dark green in the image. First, dihydroxyacetone phosphate (or glycerone phosphate) from glycolysis is used by the cytosolic enzyme glycerol-3-phosphate dehydrogenase [NAD(+)] to synthesize sn-glycerol 3-phosphate. Second, the mitochondrial outer membrane enzyme glycerol-3-phosphate acyltransferase esterifies an acyl-group to the sn-1 position of sn-glycerol 3-phosphate to form 1-acyl-sn-glycerol 3-phosphate (lysophosphatidic acid or LPA). Third, the enzyme 1-acyl-sn-glycerol-3-phosphate acyltransferase converts LPA into phosphatidic acid (PA or 1,2-diacyl-sn-glycerol 3-phosphate) by esterifying an acyl-group to the sn-2 position of the glycerol backbone. PA is then transferred to the inner mitochondrial membrane to continue cardiolipin synthesis. Fourth, magnesium-dependent phosphatidate cytidylyltransferase catalyzes the conversion of PA into CDP-diacylglycerol. Fifth, CDP-diacylglycerol--glycerol-3-phosphate 3-phosphatidyltransferase synthesizes phosphatidylglycerophosphate (PGP). Sixth, phosphatidylglycerophosphatase and protein-tyrosine phosphatase dephosphorylates PGP to form phosphatidylglycerol (PG). Last, cardiolipin synthase catalyzes the synthesis of cardiolipin by transferring a phosphatidyl group from a second CDP-diacylglycerol to PG. It requires a divalent metal cation cofactor.

## Reactions among these elements
1. Dihydroxyacetone phosphate + NADH => Glycerol 3-phosphate + NAD; enzyme: Glycerol-3-phosphate dehydrogenase [NAD(+)], cytoplasmic (GPD1)

## Proteins
Glycerol-3-phosphate dehydrogenase [NAD(+)], cytoplasmic (GPD1, P21695); 1-Acyl-sn-glycerol-3-phosphate acyltransferase epsilon (AGPAT5, Q9NUQ2); Phosphatidate cytidylyltransferase 2 (CDS2, O95674); CDP-diacylglycerol--glycerol-3-phosphate 3-phosphatidyltransferase, mitochondrial (PGS1, Q32NB8); Phosphatidylglycerophosphatase and protein-tyrosine phosphatase 1 (PTPMT1, Q8WUK0); Cardiolipin synthase (CRLS1, Q9UJA2); Glycerol-3-phosphate acyltransferase

## Genes in the diagram
GPAM

## Metabolites
CDP-DG(18:2(9Z,12Z)/18:2(9Z,12Z)); Coenzyme A; Cytidine monophosphate; Cytidine triphosphate; Dihydroxyacetone phosphate; Eicosatrienoyl-CoA; Glycerol 3-phosphate; Hydrogen Ion; NAD; NADH; PG(16:0/16:0); Phosphate; Pyrophosphate; Stearoyl-CoA; Water

## References
PMID 16678169, PMID 21173190, PMID 22409430, PMID 16460752, PMID 24549054, PMID 7772607, PMID 14702039, PMID 17974005